AGORA2 Clostridiaceae nov ERR2221383: Ubiquinone and other terpenoid-quinone biosynthesis
Organism: Clostridiaceae nov ERR2221383
13 reactions and 1 gene.

1. Hydroxybenzoate octaprenyltransferase (HBZOPT), EC 2.5.1.39
   4-hydroxybenzoate + all-trans-Octaprenyl diphosphate -> 3-Octaprenyl-4-hydroxybenzoate + Diphosphate  (cytosol)

2. Octaprenyl-hydroxybenzoate decarboxylase (OPHBDC), EC 4.1.1.-
   3-Octaprenyl-4-hydroxybenzoate + H+ -> 2-Octaprenylphenol + CO2  (cytosol)

3. 2-Octaprenylphenol hydroxylase (anaerobic) (OPHHX3)
   2-Octaprenylphenol + 2 ATP + 3 H2O + NAD+ -> 2-Octaprenyl-6-hydroxyphenol + 2 ADP + 3 H+ + NADH + 2 phosphate  (cytosol)

4. 2-octaprenyl-6-hydroxyphenol methylase (OHPHM), EC 2.1.1.222, 2.1.1.64
   2-Octaprenyl-6-hydroxyphenol + S-Adenosyl-L-methionine -> 2-Octaprenyl-6-methoxyphenol + S-Adenosyl-L-homocysteine + H+  (cytosol)

5. 2-octaprenyl-6-methoxyphenol hydroxylase (anaerobic) (OMPHHX3), EC 1.14.13.-
   2-Octaprenyl-6-methoxyphenol + 2 ATP + 3 H2O + NAD+ -> 2-Octaprenyl-6-methoxy-1,4-benzoquinol + 2 ADP + 3 H+ + NADH + 2 phosphate  (cytosol)

6. 2-Octaprenyl-6-methoxy-benzoquinol methylase (OMBZLM), EC 2.1.1.201
   2-Octaprenyl-6-methoxy-1,4-benzoquinol + S-Adenosyl-L-methionine -> 2-Octaprenyl-3-methyl-6-methoxy- 1,4-benzoquinol + S-Adenosyl-L-homocysteine + H+  (cytosol)

7. 2-Octaprenyl-3-methyl-6-methoxy-1,4-benzoquinol hydroxylase (anaerobic) (OMMBLHX3), EC 1.14.13.-
   2-Octaprenyl-3-methyl-6-methoxy- 1,4-benzoquinol + 2 ATP + 3 H2O + NAD+ -> 2-Octaprenyl-3-methyl-5-hydroxy-6-methoxy-1,4-benzoquinol + 2 ADP + 3 H+ + NADH + 2 phosphate  (cytosol)

8. 3-Dimethylubiquinonol 3-methyltransferase (DMQMT), EC 2.1.1.64
   2-Octaprenyl-3-methyl-5-hydroxy-6-methoxy-1,4-benzoquinol + S-Adenosyl-L-methionine -> S-Adenosyl-L-homocysteine + H+ + Ubiquinol-8  (cytosol)

9. S-adenosylmethione:2-demthylmenaquinone methyltransferase (menaquinone 7), reversed (AMMQT7rev), EC 2.1.1.163
   S-Adenosyl-L-homocysteine + H+ + Menaquinone 7 -> 2-Demethylmenaquinone 7 + S-Adenosyl-L-methionine  (cytosol)

10. 1,4-dihydroxy-2-naphthoate polyprenyltransferase (DHNAOT7), EC 2.5.1.74
   2-Demethylmenaquinone 7 + CO2 + NADH + Diphosphate -> 1,4-Dihydroxy-2-naphthoate + all-trans-Heptaprenyl diphosphate + NAD+  (cytosol)

11. 1,4-dihydroxy-2-naphthoate octaprenyltransferase (DHNAOT4), EC 2.5.1.74
   1,4-Dihydroxy-2-naphthoate + H+ + all-trans-Octaprenyl diphosphate -> 2-Demethylmenaquinol 8 + CO2 + Diphosphate  (cytosol)

12. S-adenosylmethione:2-demthylmenaquinole methyltransferase (menaquinone 8) (AMMQLT8), EC 2.1.1.163
   2-Demethylmenaquinol 8 + S-Adenosyl-L-methionine -> S-Adenosyl-L-homocysteine + H+ + Menaquinol 8  (cytosol)

13. 2-succinyl-5-enolpyruvyl-6-hydroxy-3-cyclohexene-1-carboxylic-acid synthase (SEPHCHS), EC 2.2.1.9
   2-Oxoglutarate + H+ + Isochorismate -> 2-Succinyl-5-enolpyruvyl-6-hydroxy-3-cyclohexene-1-carboxylate + CO2  (cytosol)
   Genes: ERR2221383.contigs.RAST.CDS.871